Biosynthesis of nucleotide sugars - Granulibacter bethesdensis CGDNIH4
KEGG pathway gbs01250
Organism: Granulibacter bethesdensis CGDNIH4 (Prokaryotes > Bacteria > Alphaproteobacteria > Granulibacter)
Genes are placed on KEGG's reference pathway by orthology. The organism may not use every step.
Class: Pathway map

[UDP-MurNAc biosynthesis, Fru-6P => UDP-MurNAc (module M00995, complete in this genome)]
(1) D-Fructose 6-phosphate => D-Glucosamine 6-phosphate. L-Glutamine + D-Fructose 6-phosphate <=> L-Glutamate + D-Glucosamine 6-phosphate (R00768, EC 2.6.1.16). Catalysed by glutamine---fructose-6-phosphate transaminase (isomerizing): GbCGDNIH4_1238.
(2) D-Glucosamine 6-phosphate => alpha-D-Glucosamine 1-phosphate. alpha-D-Glucosamine 1-phosphate <=> D-Glucosamine 6-phosphate (R02060, EC 5.4.2.10). Catalysed by phosphoglucosamine mutase: GbCGDNIH4_1112.
(3) alpha-D-Glucosamine 1-phosphate => N-Acetyl-alpha-D-glucosamine 1-phosphate. Acetyl-CoA + alpha-D-Glucosamine 1-phosphate <=> CoA + N-Acetyl-alpha-D-glucosamine 1-phosphate (R05332, EC 2.3.1.157). Catalysed by bifunctional UDP-N-acetylglucosamine pyrophosphorylase / glucosamine-1-phosphate N-acetyltransferase: GbCGDNIH4_1239.
(4) N-Acetyl-alpha-D-glucosamine 1-phosphate => UDP-N-acetyl-alpha-D-glucosamine. UTP + N-Acetyl-alpha-D-glucosamine 1-phosphate <=> Diphosphate + UDP-N-acetyl-alpha-D-glucosamine (R00416, EC 2.7.7.23). Catalysed by bifunctional UDP-N-acetylglucosamine pyrophosphorylase / glucosamine-1-phosphate N-acetyltransferase: GbCGDNIH4_1239.
(5) UDP-N-acetyl-alpha-D-glucosamine => UDP-N-acetyl-3-(1-carboxyvinyl)-D-glucosamine. Phosphoenolpyruvate + UDP-N-acetyl-alpha-D-glucosamine <=> UDP-N-acetyl-3-(1-carboxyvinyl)-D-glucosamine + Orthophosphate (R00660, EC 2.5.1.7). Catalysed by UDP-N-acetylglucosamine 1-carboxyvinyltransferase: GbCGDNIH4_1036.
(6) UDP-N-acetyl-3-(1-carboxyvinyl)-D-glucosamine => UDP-N-acetylmuramate. UDP-N-acetylmuramate + NAD+ <=> UDP-N-acetyl-3-(1-carboxyvinyl)-D-glucosamine + NADH + H+ (R03191, EC 1.3.1.98). Catalysed by UDP-N-acetylmuramate dehydrogenase: GbCGDNIH4_0427. Alternatively: UDP-N-acetylmuramate + NADP+ <=> UDP-N-acetyl-3-(1-carboxyvinyl)-D-glucosamine + NADPH + H+ (R03192, EC 1.3.1.98). Catalysed by UDP-N-acetylmuramate dehydrogenase: GbCGDNIH4_0427.

[dTDP-L-Rha biosynthesis, Glc-1P => dTDP-L-Rha (module M00793, complete in this genome)]
(1) D-Glucose 1-phosphate => dTDP-glucose. dTTP + D-Glucose 1-phosphate <=> Diphosphate + dTDP-glucose (R02328, EC 2.7.7.24). Catalysed by glucose-1-phosphate thymidylyltransferase: GbCGDNIH4_0103.
(2) dTDP-glucose => dTDP-4-oxo-6-deoxy-D-glucose. dTDP-glucose <=> dTDP-4-oxo-6-deoxy-D-glucose + H2O (R06513, EC 4.2.1.46). Catalysed by dTDP-glucose 4,6-dehydratase: GbCGDNIH4_0102.
(3) dTDP-4-oxo-6-deoxy-D-glucose <=> dTDP-4-dehydro-beta-L-rhamnose (R06514, EC 5.1.3.13). Catalysed by dTDP-4-dehydrorhamnose 3,5-epimerase: GbCGDNIH4_0104.
(4) dTDP-4-dehydro-beta-L-rhamnose => dTDP-L-rhamnose. dTDP-L-rhamnose + NADP+ <=> dTDP-4-dehydro-beta-L-rhamnose + NADPH + H+ (R02777, EC 1.1.1.133). Catalysed by dTDP-4-dehydrorhamnose reductase: GbCGDNIH4_0105.

[GDP-Man biosynthesis, Fru-6P => GDP-Man (module M01000, complete in this genome)]
(1) D-Fructose 6-phosphate <=> D-Mannose 6-phosphate. D-Mannose 6-phosphate <=> D-Fructose 6-phosphate (R00772, EC 5.3.1.8). Catalysed by mannose-1-phosphate guanylyltransferase / mannose-6-phosphate isomerase: GbCGDNIH4_0356.
(2) D-Mannose 6-phosphate <=> D-Mannose 1-phosphate (R01818, EC 5.4.2.8). Catalysed by phosphomannomutase: GbCGDNIH4_0590.
(3) D-Mannose 1-phosphate => GDP-mannose. GTP + D-Mannose 1-phosphate <=> Diphosphate + GDP-mannose (R00885, EC 2.7.7.13). Catalysed by mannose-1-phosphate guanylyltransferase / mannose-6-phosphate isomerase: GbCGDNIH4_0356.

[GDP-D-Rha biosynthesis, GDP-Man => GDP-D-Rha (module M01018, complete in this genome)]
(1) GDP-mannose => GDP-4-dehydro-6-deoxy-D-mannose. GDP-mannose <=> GDP-4-dehydro-6-deoxy-D-mannose + H2O (R00888, EC 4.2.1.47). Catalysed by GDPmannose 4,6-dehydratase: GbCGDNIH4_2354.
(2) GDP-4-dehydro-6-deoxy-D-mannose => GDP-6-deoxy-D-mannose. GDP-6-deoxy-D-mannose + NAD+ <=> GDP-4-dehydro-6-deoxy-D-mannose + NADH + H+ (R03397, EC 1.1.1.281). Catalysed by GDP-4-dehydro-6-deoxy-D-mannose reductase: GbCGDNIH4_1716. Alternatively: GDP-6-deoxy-D-mannose + NADP+ <=> GDP-4-dehydro-6-deoxy-D-mannose + NADPH + H+ (R03399, EC 1.1.1.281). Catalysed by GDP-4-dehydro-6-deoxy-D-mannose reductase: GbCGDNIH4_1716.

[UDP-GlcA/GalA biosynthesis, UDP-Glc => UDP-GlcA => UDP-GalA (module M00999, complete in this genome)]
(1) UDP-glucose => UDP-glucuronate. UDP-glucose + H2O + 2 NAD+ <=> UDP-glucuronate + 2 NADH + 2 H+ (R00286, EC 1.1.1.22). Catalysed by UDPglucose 6-dehydrogenase: GbCGDNIH4_2221.
(2) UDP-glucuronate <=> UDP-D-galacturonate (R01385, EC 5.1.3.6). Catalysed by UDP-glucuronate 4-epimerase: GbCGDNIH4_0736.

[ADP-LDmanHep biosynthesis, sedoheptulose-7P => ADP-LDmanHep (module M00064, partly present)]
(1) Sedoheptulose 7-phosphate <=> D-glycero-beta-D-manno-Heptose 7-phosphate (R05645, EC 5.3.1.28). Catalysed by D-sedoheptulose 7-phosphate isomerase: GbCGDNIH4_1536.
(2) D-glycero-beta-D-manno-Heptose 7-phosphate => D-glycero-beta-D-manno-Heptose 1,7-bisphosphate. ATP + D-glycero-beta-D-manno-Heptose 7-phosphate <=> ADP + D-glycero-beta-D-manno-Heptose 1,7-bisphosphate (R05646, EC 2.7.1.167). Catalysed by D-beta-D-heptose 7-phosphate kinase / D-beta-D-heptose 1-phosphate adenosyltransferase: GbCGDNIH4_0513.
(3) D-glycero-beta-D-manno-Heptose 1,7-bisphosphate => D-glycero-beta-D-manno-Heptose 1-phosphate. Reaction R05647. No gene is listed for this step.
(4) D-glycero-beta-D-manno-Heptose 1-phosphate => ADP-D-glycero-beta-D-manno-heptose. ATP + D-glycero-beta-D-manno-Heptose 1-phosphate <=> Diphosphate + ADP-D-glycero-beta-D-manno-heptose (R05644, EC 2.7.7.70). Catalysed by D-beta-D-heptose 7-phosphate kinase / D-beta-D-heptose 1-phosphate adenosyltransferase: GbCGDNIH4_0513.
(5) ADP-D-glycero-beta-D-manno-heptose <=> ADP-L-glycero-beta-D-manno-heptose (R05176, EC 5.1.3.20). Catalysed by ADP-L-glycero-D-manno-heptose 6-epimerase: GbCGDNIH4_1533.

[CMP-KDO biosynthesis, ribulose-5P => CMP-KDO (module M00063, partly present)]
(1) D-Ribulose 5-phosphate => D-Arabinose 5-phosphate. D-Arabinose 5-phosphate <=> D-Ribulose 5-phosphate (R01530, EC 5.3.1.13). Catalysed by arabinose-5-phosphate isomerase: GbCGDNIH4_0700.
(2) D-Arabinose 5-phosphate => 3-Deoxy-D-manno-octulosonate 8-phosphate. 3-Deoxy-D-manno-octulosonate 8-phosphate + Orthophosphate <=> Phosphoenolpyruvate + D-Arabinose 5-phosphate + H2O (R03254, EC 2.5.1.55). Catalysed by 2-dehydro-3-deoxyphosphooctonate aldolase (KDO 8-P synthase): GbCGDNIH4_0829.
(3) 3-Deoxy-D-manno-octulosonate 8-phosphate => 3-Deoxy-D-manno-octulosonate. Reaction R03350. No gene is listed for this step.
(4) 3-Deoxy-D-manno-octulosonate => CMP-3-deoxy-D-manno-octulosonate. CTP + 3-Deoxy-D-manno-octulosonate <=> Diphosphate + CMP-3-deoxy-D-manno-octulosonate (R03351, EC 2.7.7.38). Catalysed by 3-deoxy-manno-octulosonate cytidylyltransferase (CMP-KDO synthetase): GbCGDNIH4_1993.

[UDP-Glc biosynthesis, Glc => UDP-Glc (module M00549, partly present)]
(1) alpha-D-Glucose => alpha-D-Glucose 6-phosphate. ATP + alpha-D-Glucose <=> ADP + alpha-D-Glucose 6-phosphate (R01786, EC 2.7.1.2). Catalysed by glucokinase: GbCGDNIH4_0980. Alternatively: Polyphosphate + alpha-D-Glucose <=> Polyphosphate + alpha-D-Glucose 6-phosphate (R02189, EC 2.7.1.63). Catalysed by polyphosphate glucokinase: GbCGDNIH4_0537.
(2) alpha-D-Glucose 6-phosphate => D-Glucose 1-phosphate. Reaction R00959. No gene is listed for this step.
(3) D-Glucose 1-phosphate => UDP-glucose. UTP + D-Glucose 1-phosphate <=> Diphosphate + UDP-glucose (R00289, EC 2.7.7.9). Catalysed by UTP--glucose-1-phosphate uridylyltransferase: GbCGDNIH4_0589.

[UDP-MurNAc biosynthesis, anhMurNAc => UDP-MurNAc (module M00996, partly present)]
(1) 1,6-Anhydro-N-acetyl-beta-muramate => N-Acetylmuramic acid 6-phosphate. ATP + 1,6-Anhydro-N-acetyl-beta-muramate + H2O <=> ADP + N-Acetylmuramic acid 6-phosphate (R12755, EC 2.7.1.170). Catalysed by anhydro-N-acetylmuramic acid kinase: GbCGDNIH4_1947.
(2) N-Acetylmuramic acid 6-phosphate => N-Acetylmuramate. Reaction R11785. No gene is listed for this step.
(3) N-Acetylmuramate => N-Acetylmuramic acid alpha-1-phosphate. N-Acetylmuramate + ATP <=> N-Acetylmuramic acid alpha-1-phosphate + ADP (R11024, EC 2.7.1.221). Catalysed by N-acetylmuramate 1-kinase: GbCGDNIH4_2007.
(4) N-Acetylmuramic acid alpha-1-phosphate => UDP-N-acetylmuramate. N-Acetylmuramic acid alpha-1-phosphate + UTP <=> UDP-N-acetylmuramate + Diphosphate (R11025, EC 2.7.7.99). Catalysed by N-acetyl-alpha-D-muramate 1-phosphate uridylyltransferase: GbCGDNIH4_2008.

[Further reactions]
UDP-2-acetamido-2-deoxy-alpha-D-ribo-hex-3-uluronate => UDP-2-acetamido-3-amino-2,3-dideoxy-alpha-D-glucuronate. UDP-2-acetamido-2-deoxy-alpha-D-ribo-hex-3-uluronate + L-Glutamate <=> UDP-2-acetamido-3-amino-2,3-dideoxy-alpha-D-glucuronate + 2-Oxoglutarate (R10141, EC 2.6.1.98). Catalysed by UDP-2-acetamido-2-deoxy-ribo-hexuluronate aminotransferase: GbCGDNIH4_0164.
Sedoheptulose 7-phosphate <=> D-glycero-alpha-D-manno-Heptose 7-phosphate (R09769, EC 5.3.1.28). Catalysed by D-sedoheptulose 7-phosphate isomerase: GbCGDNIH4_1536.
UDP-glucose <=> UDP-alpha-D-galactose (R00291, EC 5.1.3.2). Catalysed by UDP-glucose 4-epimerase: GbCGDNIH4_1626.
D-Glucose 1-phosphate => ADP-glucose. ATP + D-Glucose 1-phosphate <=> Diphosphate + ADP-glucose (R00948, EC 2.7.7.27). Catalysed by glucose-1-phosphate adenylyltransferase: GbCGDNIH4_2340.
alpha-D-Glucose 6-phosphate <=> D-Fructose 6-phosphate (R13199, EC 5.3.1.9). Catalysed by transaldolase / glucose-6-phosphate isomerase: GbCGDNIH4_0855.
N-Acetyl-D-glucosamine => N-Acetyl-alpha-D-glucosamine 1-phosphate. N-Acetyl-D-glucosamine + ATP <=> N-Acetyl-alpha-D-glucosamine 1-phosphate + ADP (R08968, EC 2.7.1.162, 2.7.1.-). Catalysed by N-acetylmuramate 1-kinase: GbCGDNIH4_2007.
D-Fructose => D-Fructose 6-phosphate. ATP + D-Fructose <=> ADP + D-Fructose 6-phosphate (R00760, EC 2.7.1.4). Catalysed by fructokinase: GbCGDNIH4_0217.

[Modules complete in this genome]
dTDP-L-Rha biosynthesis, Glc-1P => dTDP-L-Rha (M00793)
UDP-GlcNAc biosynthesis, prokaryotes, Fru-6P => UDP-GlcNAc (M00909)
UDP-MurNAc biosynthesis, Fru-6P => UDP-MurNAc (M00995)
UDP-GlcA/GalA biosynthesis, UDP-Glc => UDP-GlcA => UDP-GalA (M00999)
GDP-Man biosynthesis, Fru-6P => GDP-Man (M01000)
GDP-D-Rha biosynthesis, GDP-Man => GDP-D-Rha (M01018)
